A KEGG organism pathway
Organism: Sphingopyxis sp. J-6 (Prokaryotes > Bacteria > Alphaproteobacteria > Sphingopyxis)
The steps and any description are KEGG's general ones. This genome's genes are matched to them by orthology.

## Reaction sequence 1
1) Acetyl-[acyl-carrier protein] + Malonyl-[acyl-carrier protein] => Acetoacetyl-[acp]. Acetyl-[acyl-carrier protein] + Malonyl-[acyl-carrier protein] <=> Acetoacetyl-[acp] + CO2 + Acyl-carrier protein (R04355, EC 2.3.1.179). Catalysed by 3-oxoacyl-[acyl-carrier-protein] synthase II: fabF (V6U71_04830).
2) Acetoacetyl-[acp] => (3R)-3-Hydroxybutanoyl-[acyl-carrier protein]. (3R)-3-Hydroxybutanoyl-[acyl-carrier protein] + NADP+ <=> Acetoacetyl-[acp] + NADPH + H+ (R04533, EC 1.1.1.100). Catalysed by 3-oxoacyl-[acyl-carrier protein] reductase: V6U71_03855, fabG (V6U71_05450), V6U71_09325, V6U71_09330, V6U71_12655, V6U71_13835, V6U71_14445, V6U71_16680, V6U71_17815, V6U71_18440.
3) (3R)-3-Hydroxybutanoyl-[acyl-carrier protein] => But-2-enoyl-[acyl-carrier protein]. (3R)-3-Hydroxybutanoyl-[acyl-carrier protein] <=> But-2-enoyl-[acyl-carrier protein] + H2O (R04428, EC 4.2.1.59). Catalysed by 3-hydroxyacyl-[acyl-carrier-protein] dehydratase: fabZ (V6U71_14530).
4) But-2-enoyl-[acyl-carrier protein] => Butyryl-[acp]. Butyryl-[acp] + NAD+ <=> But-2-enoyl-[acyl-carrier protein] + NADH + H+ (R04429, EC 1.3.1.9). Catalysed by enoyl-[acyl-carrier protein] reductase I: V6U71_03145; enoyl-[acyl-carrier protein] reductase II: V6U71_14780. Alternatively: Butyryl-[acp] + NADP+ <=> But-2-enoyl-[acyl-carrier protein] + NADPH + H+ (R04430, EC 1.3.1.10). Catalysed by enoyl-[acyl-carrier protein] reductase I: V6U71_03145.
5) Butyryl-[acp] + Malonyl-[acyl-carrier protein] => 3-Oxohexanoyl-[acp]. Butyryl-[acp] + Malonyl-[acyl-carrier protein] <=> 3-Oxohexanoyl-[acp] + CO2 + Acyl-carrier protein (R04952, EC 2.3.1.179). Catalysed by 3-oxoacyl-[acyl-carrier-protein] synthase II: fabF.
6) 3-Oxohexanoyl-[acp] => (3R)-3-Hydroxyhexanoyl-[acyl-carrier protein]. (3R)-3-Hydroxyhexanoyl-[acyl-carrier protein] + NADP+ <=> 3-Oxohexanoyl-[acp] + NADPH + H+ (R04953, EC 1.1.1.100). Catalysed by 3-oxoacyl-[acyl-carrier protein] reductase: V6U71_03855, fabG, V6U71_09325, V6U71_09330, V6U71_12655, V6U71_13835, V6U71_14445, V6U71_16680, V6U71_17815, V6U71_18440.
7) (3R)-3-Hydroxyhexanoyl-[acyl-carrier protein] => trans-Hex-2-enoyl-[acp]. (3R)-3-Hydroxyhexanoyl-[acyl-carrier protein] <=> trans-Hex-2-enoyl-[acp] + H2O (R04954, EC 4.2.1.59). Catalysed by 3-hydroxyacyl-[acyl-carrier-protein] dehydratase: fabZ.
8) trans-Hex-2-enoyl-[acp] => Hexanoyl-[acp]. Hexanoyl-[acp] + NAD+ <=> trans-Hex-2-enoyl-[acp] + NADH + H+ (R04955, EC 1.3.1.9). Catalysed by enoyl-[acyl-carrier protein] reductase I: V6U71_03145; enoyl-[acyl-carrier protein] reductase II: V6U71_14780. Alternatively: Hexanoyl-[acp] + NADP+ <=> trans-Hex-2-enoyl-[acp] + NADPH + H+ (R04956, EC 1.3.1.10). Catalysed by enoyl-[acyl-carrier protein] reductase I: V6U71_03145.
9) Hexanoyl-[acp] + Malonyl-[acyl-carrier protein] => 3-Oxooctanoyl-[acp]. Hexanoyl-[acp] + Malonyl-[acyl-carrier protein] <=> 3-Oxooctanoyl-[acp] + CO2 + Acyl-carrier protein (R04957, EC 2.3.1.179). Catalysed by 3-oxoacyl-[acyl-carrier-protein] synthase II: fabF.
10) 3-Oxooctanoyl-[acp] => (3R)-3-Hydroxyoctanoyl-[acyl-carrier protein]. (3R)-3-Hydroxyoctanoyl-[acyl-carrier protein] + NADP+ <=> 3-Oxooctanoyl-[acp] + NADPH + H+ (R04536, EC 1.1.1.100). Catalysed by 3-oxoacyl-[acyl-carrier protein] reductase: V6U71_03855, fabG, V6U71_09325, V6U71_09330, V6U71_12655, V6U71_13835, V6U71_14445, V6U71_16680, V6U71_17815, V6U71_18440.
11) (3R)-3-Hydroxyoctanoyl-[acyl-carrier protein] => trans-Oct-2-enoyl-[acp]. (3R)-3-Hydroxyoctanoyl-[acyl-carrier protein] <=> trans-Oct-2-enoyl-[acp] + H2O (R04537, EC 4.2.1.59). Catalysed by 3-hydroxyacyl-[acyl-carrier-protein] dehydratase: fabZ.
12) trans-Oct-2-enoyl-[acp] => Octanoyl-[acp]. Octanoyl-[acp] + NAD+ <=> trans-Oct-2-enoyl-[acp] + NADH + H+ (R04958, EC 1.3.1.9). Catalysed by enoyl-[acyl-carrier protein] reductase I: V6U71_03145; enoyl-[acyl-carrier protein] reductase II: V6U71_14780. Alternatively: Octanoyl-[acp] + NADP+ <=> trans-Oct-2-enoyl-[acp] + NADPH + H+ (R04959, EC 1.3.1.10). Catalysed by enoyl-[acyl-carrier protein] reductase I: V6U71_03145.
13) Octanoyl-[acp] + Malonyl-[acyl-carrier protein] => 3-Oxodecanoyl-[acp]. Octanoyl-[acp] + Malonyl-[acyl-carrier protein] <=> 3-Oxodecanoyl-[acp] + CO2 + Acyl-carrier protein (R04960, EC 2.3.1.179). Catalysed by 3-oxoacyl-[acyl-carrier-protein] synthase II: fabF.
14) 3-Oxodecanoyl-[acp] => (3R)-3-Hydroxydecanoyl-[acyl-carrier protein]. (3R)-3-Hydroxydecanoyl-[acyl-carrier protein] + NADP+ <=> 3-Oxodecanoyl-[acp] + NADPH (R04534, EC 1.1.1.100). Catalysed by 3-oxoacyl-[acyl-carrier protein] reductase: V6U71_03855, fabG, V6U71_09325, V6U71_09330, V6U71_12655, V6U71_13835, V6U71_14445, V6U71_16680, V6U71_17815, V6U71_18440.
15) (3R)-3-Hydroxydecanoyl-[acyl-carrier protein] => trans-Dec-2-enoyl-[acp]. (3R)-3-Hydroxydecanoyl-[acyl-carrier protein] <=> trans-Dec-2-enoyl-[acp] + H2O (R04535, EC 4.2.1.59). Catalysed by 3-hydroxyacyl-[acyl-carrier-protein] dehydratase: fabZ.
16) trans-Dec-2-enoyl-[acp] => Decanoyl-[acp]. Decanoyl-[acp] + NAD+ <=> trans-Dec-2-enoyl-[acp] + NADH + H+ (R04961, EC 1.3.1.9). Catalysed by enoyl-[acyl-carrier protein] reductase I: V6U71_03145; enoyl-[acyl-carrier protein] reductase II: V6U71_14780. Alternatively: Decanoyl-[acp] + NADP+ <=> trans-Dec-2-enoyl-[acp] + NADPH + H+ (R04962, EC 1.3.1.10). Catalysed by enoyl-[acyl-carrier protein] reductase I: V6U71_03145.
17) Decanoyl-[acp] + Malonyl-[acyl-carrier protein] => 3-Oxododecanoyl-[acp]. Decanoyl-[acp] + Malonyl-[acyl-carrier protein] <=> 3-Oxododecanoyl-[acp] + CO2 + Acyl-carrier protein (R04963, EC 2.3.1.179). Catalysed by 3-oxoacyl-[acyl-carrier-protein] synthase II: fabF.
18) 3-Oxododecanoyl-[acp] => (3R)-3-Hydroxydodecanoyl-[acyl-carrier protein]. (3R)-3-Hydroxydodecanoyl-[acyl-carrier protein] + NADP+ <=> 3-Oxododecanoyl-[acp] + NADPH + H+ (R04964, EC 1.1.1.100). Catalysed by 3-oxoacyl-[acyl-carrier protein] reductase: V6U71_03855, fabG, V6U71_09325, V6U71_09330, V6U71_12655, V6U71_13835, V6U71_14445, V6U71_16680, V6U71_17815, V6U71_18440.
19) (3R)-3-Hydroxydodecanoyl-[acyl-carrier protein] => trans-Dodec-2-enoyl-[acp]. (3R)-3-Hydroxydodecanoyl-[acyl-carrier protein] <=> trans-Dodec-2-enoyl-[acp] + H2O (R04965, EC 4.2.1.59). Catalysed by 3-hydroxyacyl-[acyl-carrier-protein] dehydratase: fabZ.
20) trans-Dodec-2-enoyl-[acp] => Dodecanoyl-[acyl-carrier protein]. Dodecanoyl-[acyl-carrier protein] + NAD+ <=> trans-Dodec-2-enoyl-[acp] + NADH + H+ (R04724, EC 1.3.1.9). Catalysed by enoyl-[acyl-carrier protein] reductase I: V6U71_03145; enoyl-[acyl-carrier protein] reductase II: V6U71_14780. Alternatively: Dodecanoyl-[acyl-carrier protein] + NADP+ <=> trans-Dodec-2-enoyl-[acp] + NADPH + H+ (R04725, EC 1.3.1.10). Catalysed by enoyl-[acyl-carrier protein] reductase I: V6U71_03145.
21) Dodecanoyl-[acyl-carrier protein] + Malonyl-[acyl-carrier protein] => 3-Oxotetradecanoyl-[acp]. Dodecanoyl-[acyl-carrier protein] + Malonyl-[acyl-carrier protein] <=> 3-Oxotetradecanoyl-[acp] + CO2 + Acyl-carrier protein (R04726, EC 2.3.1.179). Catalysed by 3-oxoacyl-[acyl-carrier-protein] synthase II: fabF.
22) 3-Oxotetradecanoyl-[acp] => (3R)-3-Hydroxytetradecanoyl-[acyl-carrier protein]. (3R)-3-Hydroxytetradecanoyl-[acyl-carrier protein] + NADP+ <=> 3-Oxotetradecanoyl-[acp] + NADPH + H+ (R04566, EC 1.1.1.100). Catalysed by 3-oxoacyl-[acyl-carrier protein] reductase: V6U71_03855, fabG, V6U71_09325, V6U71_09330, V6U71_12655, V6U71_13835, V6U71_14445, V6U71_16680, V6U71_17815, V6U71_18440.
23) (3R)-3-Hydroxytetradecanoyl-[acyl-carrier protein] => trans-Tetradec-2-enoyl-[acp]. (3R)-3-Hydroxytetradecanoyl-[acyl-carrier protein] <=> trans-Tetradec-2-enoyl-[acp] + H2O (R04568, EC 4.2.1.59). Catalysed by 3-hydroxyacyl-[acyl-carrier-protein] dehydratase: fabZ.
24) trans-Tetradec-2-enoyl-[acp] => Tetradecanoyl-[acp]. Tetradecanoyl-[acp] + NAD+ <=> trans-Tetradec-2-enoyl-[acp] + NADH + H+ (R04966, EC 1.3.1.9). Catalysed by enoyl-[acyl-carrier protein] reductase I: V6U71_03145; enoyl-[acyl-carrier protein] reductase II: V6U71_14780. Alternatively: Tetradecanoyl-[acp] + NADP+ <=> trans-Tetradec-2-enoyl-[acp] + NADPH + H+ (R04967, EC 1.3.1.10). Catalysed by enoyl-[acyl-carrier protein] reductase I: V6U71_03145.
25) Tetradecanoyl-[acp] + Malonyl-[acyl-carrier protein] => 3-Oxohexadecanoyl-[acp]. Tetradecanoyl-[acp] + Malonyl-[acyl-carrier protein] <=> 3-Oxohexadecanoyl-[acp] + CO2 + Acyl-carrier protein (R04968, EC 2.3.1.179). Catalysed by 3-oxoacyl-[acyl-carrier-protein] synthase II: fabF.
26) 3-Oxohexadecanoyl-[acp] => (3R)-3-Hydroxypalmitoyl-[acyl-carrier protein]. (3R)-3-Hydroxypalmitoyl-[acyl-carrier protein] + NADP+ <=> 3-Oxohexadecanoyl-[acp] + NADPH + H+ (R04543, EC 1.1.1.100). Catalysed by 3-oxoacyl-[acyl-carrier protein] reductase: V6U71_03855, fabG, V6U71_09325, V6U71_09330, V6U71_12655, V6U71_13835, V6U71_14445, V6U71_16680, V6U71_17815, V6U71_18440.
27) (3R)-3-Hydroxypalmitoyl-[acyl-carrier protein] => trans-Hexadec-2-enoyl-[acp]. (3R)-3-Hydroxypalmitoyl-[acyl-carrier protein] <=> trans-Hexadec-2-enoyl-[acp] + H2O (R04544, EC 4.2.1.59). Catalysed by 3-hydroxyacyl-[acyl-carrier-protein] dehydratase: fabZ.
28) trans-Hexadec-2-enoyl-[acp] => Hexadecanoyl-[acp]. Hexadecanoyl-[acp] + NAD+ <=> trans-Hexadec-2-enoyl-[acp] + NADH + H+ (R04969, EC 1.3.1.9). Catalysed by enoyl-[acyl-carrier protein] reductase I: V6U71_03145; enoyl-[acyl-carrier protein] reductase II: V6U71_14780. Alternatively: Hexadecanoyl-[acp] + NADP+ <=> trans-Hexadec-2-enoyl-[acp] + NADPH + H+ (R04970, EC 1.3.1.10). Catalysed by enoyl-[acyl-carrier protein] reductase I: V6U71_03145.

## Reaction sequence 2
1) Palmitoyl-CoA => trans-Hexadec-2-enoyl-CoA. Palmitoyl-CoA + FAD <=> trans-Hexadec-2-enoyl-CoA + FADH2 (R01279, EC 1.3.8.7, 1.3.8.8). Catalysed by acyl-CoA dehydrogenase: V6U71_02460, V6U71_03860, V6U71_04930, V6U71_04960, V6U71_07600, V6U71_09095, V6U71_09215, V6U71_12360, V6U71_17330, V6U71_18435, V6U71_19155, V6U71_20915; long-chain-acyl-CoA dehydrogenase: V6U71_00485.
2) trans-Hexadec-2-enoyl-CoA <=> (S)-3-Hydroxyhexadecanoyl-CoA. (S)-3-Hydroxyhexadecanoyl-CoA <=> trans-Hexadec-2-enoyl-CoA + H2O (R04738, EC 4.2.1.17). Catalysed by enoyl-CoA hydratase: V6U71_19210.
3) (S)-3-Hydroxyhexadecanoyl-CoA <=> 3-Oxopalmitoyl-CoA. (S)-3-Hydroxyhexadecanoyl-CoA + NAD+ <=> 3-Oxopalmitoyl-CoA + NADH + H+ (R04737, EC 1.1.1.35). Catalysed by 3-hydroxyacyl-CoA dehydrogenase: V6U71_19190.
4) 3-Oxopalmitoyl-CoA <=> Tetradecanoyl-CoA + Acetyl-CoA. Tetradecanoyl-CoA + Acetyl-CoA <=> CoA + 3-Oxopalmitoyl-CoA (R03991, EC 2.3.1.16). Catalysed by acetyl-CoA acyltransferase: V6U71_00490, V6U71_01170, V6U71_05025.
5) Tetradecanoyl-CoA => trans-Tetradec-2-enoyl-CoA. Tetradecanoyl-CoA + FAD <=> trans-Tetradec-2-enoyl-CoA + FADH2 (R03990, EC 1.3.8.7, 1.3.8.8). Catalysed by acyl-CoA dehydrogenase: V6U71_02460, V6U71_03860, V6U71_04930, V6U71_04960, V6U71_07600, V6U71_09095, V6U71_09215, V6U71_12360, V6U71_17330, V6U71_18435, V6U71_19155, V6U71_20915; long-chain-acyl-CoA dehydrogenase: V6U71_00485.
6) trans-Tetradec-2-enoyl-CoA <=> (S)-3-Hydroxytetradecanoyl-CoA. (S)-3-Hydroxytetradecanoyl-CoA <=> trans-Tetradec-2-enoyl-CoA + H2O (R04740, EC 4.2.1.17). Catalysed by enoyl-CoA hydratase: V6U71_19210.
7) (S)-3-Hydroxytetradecanoyl-CoA <=> 3-Oxotetradecanoyl-CoA. (S)-3-Hydroxytetradecanoyl-CoA + NAD+ <=> 3-Oxotetradecanoyl-CoA + NADH (R04739, EC 1.1.1.35). Catalysed by 3-hydroxyacyl-CoA dehydrogenase: V6U71_19190.
8) 3-Oxotetradecanoyl-CoA <=> Lauroyl-CoA + Acetyl-CoA. Lauroyl-CoA + Acetyl-CoA <=> CoA + 3-Oxotetradecanoyl-CoA (R03858, EC 2.3.1.16). Catalysed by acetyl-CoA acyltransferase: V6U71_00490, V6U71_01170, V6U71_05025.
9) Lauroyl-CoA => 2-trans-Dodecenoyl-CoA. Lauroyl-CoA + FAD <=> 2-trans-Dodecenoyl-CoA + FADH2 (R03857, EC 1.3.8.7, 1.3.8.8). Catalysed by acyl-CoA dehydrogenase: V6U71_02460, V6U71_03860, V6U71_04930, V6U71_04960, V6U71_07600, V6U71_09095, V6U71_09215, V6U71_12360, V6U71_17330, V6U71_18435, V6U71_19155, V6U71_20915; long-chain-acyl-CoA dehydrogenase: V6U71_00485.
10) 2-trans-Dodecenoyl-CoA <=> (S)-3-Hydroxydodecanoyl-CoA. (S)-3-Hydroxydodecanoyl-CoA <=> 2-trans-Dodecenoyl-CoA + H2O (R04170, EC 4.2.1.17). Catalysed by enoyl-CoA hydratase: V6U71_19210.
11) (S)-3-Hydroxydodecanoyl-CoA <=> 3-Oxododecanoyl-CoA. (S)-3-Hydroxydodecanoyl-CoA + NAD+ <=> 3-Oxododecanoyl-CoA + NADH + H+ (R04741, EC 1.1.1.35). Catalysed by 3-hydroxyacyl-CoA dehydrogenase: V6U71_19190.
12) 3-Oxododecanoyl-CoA <=> Decanoyl-CoA + Acetyl-CoA. Decanoyl-CoA + Acetyl-CoA <=> CoA + 3-Oxododecanoyl-CoA (R04742, EC 2.3.1.16). Catalysed by acetyl-CoA acyltransferase: V6U71_00490, V6U71_01170, V6U71_05025.
13) Decanoyl-CoA => trans-Dec-2-enoyl-CoA. Decanoyl-CoA + FAD <=> trans-Dec-2-enoyl-CoA + FADH2 (R04754, EC 1.3.8.7, 1.3.8.8). Catalysed by acyl-CoA dehydrogenase: V6U71_02460, V6U71_03860, V6U71_04930, V6U71_04960, V6U71_07600, V6U71_09095, V6U71_09215, V6U71_12360, V6U71_17330, V6U71_18435, V6U71_19155, V6U71_20915; long-chain-acyl-CoA dehydrogenase: V6U71_00485.
14) trans-Dec-2-enoyl-CoA <=> (S)-Hydroxydecanoyl-CoA. (S)-Hydroxydecanoyl-CoA <=> trans-Dec-2-enoyl-CoA + H2O (R04744, EC 4.2.1.17). Catalysed by enoyl-CoA hydratase: V6U71_19210.
15) (S)-Hydroxydecanoyl-CoA <=> 3-Oxodecanoyl-CoA. (S)-Hydroxydecanoyl-CoA + NAD+ <=> 3-Oxodecanoyl-CoA + NADH + H+ (R04743, EC 1.1.1.35). Catalysed by 3-hydroxyacyl-CoA dehydrogenase: V6U71_19190.
16) 3-Oxodecanoyl-CoA <=> Octanoyl-CoA + Acetyl-CoA. Octanoyl-CoA + Acetyl-CoA <=> CoA + 3-Oxodecanoyl-CoA (R03778, EC 2.3.1.16). Catalysed by acetyl-CoA acyltransferase: V6U71_00490, V6U71_01170, V6U71_05025.
17) Octanoyl-CoA => trans-Oct-2-enoyl-CoA. Octanoyl-CoA + FAD <=> trans-Oct-2-enoyl-CoA + FADH2 (R03777, EC 1.3.8.7, 1.3.8.8). Catalysed by acyl-CoA dehydrogenase: V6U71_02460, V6U71_03860, V6U71_04930, V6U71_04960, V6U71_07600, V6U71_09095, V6U71_09215, V6U71_12360, V6U71_17330, V6U71_18435, V6U71_19155, V6U71_20915; long-chain-acyl-CoA dehydrogenase: V6U71_00485.
18) trans-Oct-2-enoyl-CoA <=> (S)-3-Hydroxyoctanoyl-CoA. (S)-3-Hydroxyoctanoyl-CoA <=> trans-Oct-2-enoyl-CoA + H2O (R04746, EC 4.2.1.17). Catalysed by enoyl-CoA hydratase: V6U71_19210.
19) (S)-3-Hydroxyoctanoyl-CoA <=> 3-Oxooctanoyl-CoA. (S)-3-Hydroxyoctanoyl-CoA + NAD+ <=> 3-Oxooctanoyl-CoA + NADH + H+ (R04745, EC 1.1.1.35). Catalysed by 3-hydroxyacyl-CoA dehydrogenase: V6U71_19190.
20) 3-Oxooctanoyl-CoA <=> Hexanoyl-CoA + Acetyl-CoA. Hexanoyl-CoA + Acetyl-CoA <=> CoA + 3-Oxooctanoyl-CoA (R04747, EC 2.3.1.16). Catalysed by acetyl-CoA acyltransferase: V6U71_00490, V6U71_01170, V6U71_05025.
21) Hexanoyl-CoA => trans-Hex-2-enoyl-CoA. Hexanoyl-CoA + FAD <=> trans-Hex-2-enoyl-CoA + FADH2 (R04751, EC 1.3.8.7, 1.3.8.8). Catalysed by acyl-CoA dehydrogenase: V6U71_02460, V6U71_03860, V6U71_04930, V6U71_04960, V6U71_07600, V6U71_09095, V6U71_09215, V6U71_12360, V6U71_17330, V6U71_18435, V6U71_19155, V6U71_20915; long-chain-acyl-CoA dehydrogenase: V6U71_00485.
22) trans-Hex-2-enoyl-CoA <=> (S)-Hydroxyhexanoyl-CoA. (S)-Hydroxyhexanoyl-CoA <=> trans-Hex-2-enoyl-CoA + H2O (R04749, EC 4.2.1.17). Catalysed by enoyl-CoA hydratase: V6U71_19210.
23) (S)-Hydroxyhexanoyl-CoA <=> 3-Oxohexanoyl-CoA. (S)-Hydroxyhexanoyl-CoA + NAD+ <=> 3-Oxohexanoyl-CoA + NADH + H+ (R04748, EC 1.1.1.35). Catalysed by 3-hydroxyacyl-CoA dehydrogenase: V6U71_19190.
24) 3-Oxohexanoyl-CoA <=> Butanoyl-CoA + Acetyl-CoA. Acetyl-CoA + Butanoyl-CoA <=> CoA + 3-Oxohexanoyl-CoA (R01177, EC 2.3.1.16, 2.3.1.9). Catalysed by acetyl-CoA C-acetyltransferase: V6U71_02185, V6U71_02330, V6U71_02465, V6U71_02960, V6U71_03905, V6U71_03955, bktB (V6U71_04925), V6U71_06420, V6U71_06425, V6U71_08210, V6U71_09110; acetyl-CoA acyltransferase: V6U71_00490, V6U71_01170, V6U71_05025.
25) Butanoyl-CoA <=> Crotonoyl-CoA. Butanoyl-CoA + FAD <=> FADH2 + Crotonoyl-CoA (R01175, EC 1.3.8.7). Catalysed by acyl-CoA dehydrogenase: V6U71_02460, V6U71_03860, V6U71_04930, V6U71_04960, V6U71_07600, V6U71_09095, V6U71_09215, V6U71_12360, V6U71_17330, V6U71_18435, V6U71_19155, V6U71_20915.
26) Crotonoyl-CoA <=> (S)-3-Hydroxybutanoyl-CoA. (S)-3-Hydroxybutanoyl-CoA <=> Crotonoyl-CoA + H2O (R03026, EC 4.2.1.17). Catalysed by enoyl-CoA hydratase: V6U71_19210.
27) (S)-3-Hydroxybutanoyl-CoA <=> Acetoacetyl-CoA. (S)-3-Hydroxybutanoyl-CoA + NAD+ <=> Acetoacetyl-CoA + NADH + H+ (R01975, EC 1.1.1.35). Catalysed by 3-hydroxyacyl-CoA dehydrogenase: V6U71_19190.
28) Acetoacetyl-CoA <=> Acetyl-CoA. 2 Acetyl-CoA <=> CoA + Acetoacetyl-CoA (R00238, EC 2.3.1.16, 2.3.1.9). Catalysed by acetyl-CoA C-acetyltransferase: V6U71_02185, V6U71_02330, V6U71_02465, V6U71_02960, V6U71_03905, V6U71_03955, bktB, V6U71_06420, V6U71_06425, V6U71_08210, V6U71_09110; acetyl-CoA acyltransferase: V6U71_00490, V6U71_01170, V6U71_05025.

## Reaction sequence 3 (genes listed for only part of it)
1) Acetyl-CoA => Malonyl-CoA. ATP + Acetyl-CoA + HCO3- <=> ADP + Orthophosphate + Malonyl-CoA (R00742, EC 6.4.1.2). Catalysed by acetyl-CoA carboxylase, biotin carboxylase subunit: V6U71_05015, accC (V6U71_06220), V6U71_14840; acetyl-CoA carboxylase carboxyl transferase subunit alpha: V6U71_02245; acetyl-CoA carboxylase carboxyl transferase subunit beta: accD (V6U71_09795); acetyl-CoA carboxylase biotin carboxyl carrier protein: V6U71_05010, accB (V6U71_06225), V6U71_12330, V6U71_14845.
2) Malonyl-CoA => Malonyl-[acyl-carrier protein]. Malonyl-CoA + Acyl-carrier protein <=> CoA + Malonyl-[acyl-carrier protein] (R01626, EC 2.3.1.39). Catalysed by [acyl-carrier-protein] S-malonyltransferase: fabD (V6U71_05445), V6U71_21060.
3) From the substrate of step 1: Acetyl-CoA => Acetyl-[acyl-carrier protein]. Reaction R01624. No gene is listed for this step.
4) Acetyl-[acyl-carrier protein] + Malonyl-[acyl-carrier protein] => Acetoacetyl-[acp]. Reaction R04355 (fabF), as in step 1 of reaction sequence 1.
  Alternative to steps 3-4: Acetyl-CoA + Malonyl-[acyl-carrier protein] => Acetoacetyl-[acp]. Acetyl-CoA + Malonyl-[acyl-carrier protein] <=> Acetoacetyl-[acp] + CoA + CO2 (R10707, EC 2.3.1.180). Catalysed by 3-oxoacyl-[acyl-carrier-protein] synthase III: V6U71_11655, V6U71_12000.

## Further reactions
  Hexadecanoic acid => Palmitoyl-CoA. ATP + Hexadecanoic acid + CoA <=> AMP + Palmitoyl-CoA + Diphosphate (R01280, EC 6.2.1.3). Catalysed by long-chain-fatty-acid---CoA ligase: V6U71_03250, V6U71_05175, V6U71_09145, V6U71_09320, V6U71_17425.
  Hexadecanoyl-[acp] => 3-Oxostearoyl-[acp]. Hexadecanoyl-[acp] + Malonyl-[acyl-carrier protein] <=> 3-Oxostearoyl-[acp] + Acyl-carrier protein + CO2 (R07762, EC 2.3.1.179). Catalysed by 3-oxoacyl-[acyl-carrier-protein] synthase II: fabF.
  3-Oxostearoyl-[acp] => (3R)-3-Hydroxyoctadecanoyl-[acyl-carrier protein]. 3-Oxostearoyl-[acp] + NADPH + H+ <=> (3R)-3-Hydroxyoctadecanoyl-[acyl-carrier protein] + NADP+ (R07763, EC 1.1.1.100). Catalysed by 3-oxoacyl-[acyl-carrier protein] reductase: V6U71_03855, fabG, V6U71_09325, V6U71_09330, V6U71_12655, V6U71_13835, V6U71_14445, V6U71_16680, V6U71_17815, V6U71_18440.
  (3R)-3-Hydroxyoctadecanoyl-[acyl-carrier protein] => (2E)-Octadecenoyl-[acp]. (3R)-3-Hydroxyoctadecanoyl-[acyl-carrier protein] <=> (2E)-Octadecenoyl-[acp] + H2O (R07764, EC 2.3.1.-, 4.2.1.-). Catalysed by 3-hydroxyacyl-[acyl-carrier-protein] dehydratase: fabZ.
  (2E)-Octadecenoyl-[acp] => Octadecanoyl-[acyl-carrier protein]. (2E)-Octadecenoyl-[acp] + NADH + H+ <=> Octadecanoyl-[acyl-carrier protein] + NAD+ (R07765, EC 1.3.1.9). Catalysed by enoyl-[acyl-carrier protein] reductase I: V6U71_03145; enoyl-[acyl-carrier protein] reductase II: V6U71_14780.

This pathway is Fatty acid metabolism - Sphingopyxis sp. J-6.
KEGG pathway spjj01212
Class: Pathway map

## Modules complete in this genome
  beta-Oxidation, acyl-CoA synthesis (M00086)
  Fatty acid biosynthesis, initiation (M00082)
  Fatty acid biosynthesis, elongation (M00083)
  beta-Oxidation (M00087)
